De Novo Triacylglycerol Biosynthesis TG(a-21:0/a-25:0/a-25:0) (SMP0103263, PW104303)

Organism: Mus musculus
Category: Metabolic

Summary:
A triglyceride (TG, triacylglycerol, TAG, or triacylglyceride) is an ester derived from glycerol and three fatty acids. Triglycerides are the main constituents of body fat in humans and other animals, as well as vegetable fat. They are also present in the blood to enable the bidirectional transference of adipose fat and blood glucose from the liver, and are a major component of human skin oils (Wikipedia). De novo biosynthesis of triglycerides is also known as the phosphatidic acid pathway, and it is mainly associated with the liver and adipose tissue. All membrane-localized enzymes are coloured dark green in the image. First, dihydroxyacetone phosphate (or glycerone phosphate) from glycolysis is used by the cytosolic enzyme glycerol-3-phosphate dehydrogenase [NAD(+)] to synthesize sn-glycerol 3-phosphate. Second, the mitochondrial outer membrane enzyme glycerol-3-phosphate acyltransferase esterifies an acyl-group to the sn-1 position of sn-glycerol 3-phosphate to form 1-acyl-sn-glycerol 3-phosphate (lysophosphatidic acid or LPA). The next three steps are localized to the endoplasmic reticulum membrane. The enzyme 1-acyl-sn-glycerol-3-phosphate acyltransferase converts LPA into phosphatidic acid (1,2-diacyl-sn-glycerol 3-phosphate) by esterifying an acyl-group to the sn-2 position of the glycerol backbone. Next, magnesium-dependent phosphatidate phosphatase catalyzes the conversion of phosphatidic acid into diacylglycerol. Last, the enzyme diacylglycerol O-acyltransferase synthesizes triacylglycerol from diacylglycerol and a fatty acyl-CoA.

Steps:
1. NADH + Dihydroxyacetone phosphate + Hydrogen Ion => NAD + Glycerol 3-phosphate; catalyst: Glycerol-3-phosphate dehydrogenase [NAD(+)], cytoplasmic (Gpd1)
2. Anteisoheneicosanoyl-CoA + Glycerol 3-phosphate => Coenzyme A + LPA(a-21:0/0:0); catalyst: Glycerol-3-phosphate acyltransferase 1, mitochondrial (Gpam)
3. Transport: LPA(a-21:0/0:0) [Mitochondrial Outer Membrane] => LPA(a-21:0/0:0) [Endoplasmic Reticulum Membrane]
4. Anteisopentacosanoyl-CoA + LPA(a-21:0/0:0) => Coenzyme A + PA(a-21:0/a-25:0); catalyst: 1-acyl-sn-glycerol-3-phosphate acyltransferase beta (Agpat2)
5. Water + PA(a-21:0/a-25:0) => DG(a-21:0/a-25:0/0:0) + Phosphate; catalyst: Phosphatidate phosphatase LPIN1 (Lpin1)
6. DG(a-21:0/a-25:0/0:0) + Anteisopentacosanoyl-CoA => Coenzyme A + TG(a-21:0/a-25:0/a-25:0); catalyst: Diacylglycerol O-acyltransferase 1 (Dgat1)

Linked pathways:
Glycolysis via Dihydroxyacetone phosphate

Proteins:
Diacylglycerol O-acyltransferase 1 (Dgat1, Q9Z2A7); Glycerol-3-phosphate acyltransferase 1, mitochondrial (Gpam, Q61586); Phosphatidate phosphatase LPIN1 (Lpin1, Q91ZP3); 1-acyl-sn-glycerol-3-phosphate acyltransferase beta (Agpat2, Q8K3K7); Glycerol-3-phosphate dehydrogenase [NAD(+)], cytoplasmic (Gpd1, P13707)

Metabolites:
Anteisoheneicosanoyl-CoA; Anteisopentacosanoyl-CoA; Coenzyme A; DG(a-21:0/a-25:0/0:0); Dihydroxyacetone phosphate; Glycerol 3-phosphate; Hydrogen Ion; LPA(a-21:0/0:0); NAD; NADH; PA(a-21:0/a-25:0); Phosphate; TG(a-21:0/a-25:0/a-25:0); Water